Nicotinate and nicotinamide metabolism in Staphylococcus epidermidis ATCC 12228
Subsystem of KBase model GCF_000007645.1, a genome-scale metabolic model of Staphylococcus epidermidis ATCC 12228. It holds 10 reactions and 6 genes.
The model file names no subsystems; reactions are grouped by the subsystem or pathway that their identifiers have in BiGG, VMH, KEGG or MetaCyc, so a group may be only a fragment of its pathway.

- Phosphate + N-Ribosylnicotinamide <=> H+ + Nicotinamide + Ribose 1-phosphate in the cytosol. N-Ribosylnicotinamide:orthophosphate ribosyltransferase (EC 2.4.2.1), encoded by SE1737.
- H2O + Nicotinamide => NH3 + Niacin in the cytosol. Nicotinamide amidohydrolase (EC 3.5.1.19, 3.5.1.4), encoded by SE1601.
- Phosphate + Nicotinate D-ribonucleoside <=> H+ + Niacin + Ribose 1-phosphate in the cytosol. Nicotinate D-ribonucleoside:orthophosphate ribosyltransferase (EC 2.4.2.1), encoded by SE1737.
- PPi + Nicotinate ribonucleotide <=> PRPP + Niacin in the cytosol. Nicotinate D-ribonucleotide:diphosphate phosphoribosyltransferase (EC 2.4.2.11), encoded by SE1597.
- H+ + PRPP + Quinolinate => CO2 + PPi + Nicotinate ribonucleotide in the cytosol. Nicotinate-nucleotide:pyrophosphate phosphoribosyltransferase (carboxylating) (EC 2.4.2.19), no gene assigned.
- ATP + Nicotinate ribonucleotide <=> PPi + Deamido-NAD in the cytosol. ATP:nicotinamide-nucleotide adenylyltransferase (EC 2.7.7.1, 2.7.7.18), encoded by SE1280.
- ATP + NH3 + Deamido-NAD => NAD + PPi + AMP + 2 H+ in the cytosol. deamido-NAD+:ammonia ligase (AMP-forming) (EC 6.3.1.5, 6.3.5.1), encoded by SE1596.
- ATP + NAD <=> NADP + ADP + H+ in the cytosol. ATP:NAD+ 2'-phosphotransferase (EC 2.7.1.23), encoded by SE0696.
- O2 + L-Aspartate => H2O2 + H+ + Iminoaspartate in the cytosol. L-aspartate:oxygen oxidoreductase (EC 1.4.3.16), no gene assigned.
- Glycerone-phosphate + Iminoaspartate => 2 H2O + Phosphate + Quinolinate in the cytosol. glycerone phosphate:iminosuccinate alkyltransferase (cyclizing) (EC 2.5.1.72), no gene assigned.

Genes: SE1601, SE1280, SE1737, SE1597, SE0696, SE1596